KBase model GCF_000019345.1: Exchange and demand reactions
Organism: Ureaplasma parvum serovar 3 str. ATCC 27815
45 reactions.

Boundary reactions, extracellular space, leaves the system: CO2; Gly-Gln; Gly-Tyr; Gly-Phe; N2; ala-L-asp-L; Gly-Leu; Gly-Cys; ala-L-glu-L; Ferrichrome; Hg2+; gly-glu-L; met-L-ala-L; Ala-His; Gly-Met; Cys-Gly; Spermidine; ala-L-Thr-L; Ala-Gln; Cd2+; gly-pro-L; L-alanylglycine; Ala-Leu; gly-asn-L; gly-asp-L; Putrescine; Pb; Citrate.
Boundary reactions, extracellular space, both ways: Co2+; Mg; Zn2+; Mn2+; Cl-; fe3; D-Glucose; NH3; Phosphate; Ca2+; K+; O2; H+; H2O; Cu2+; Sulfate.
Boundary reactions, cytosol, leaves the system: Biomass.